A KEGG organism pathway
Organism: Palleronia sp. THAF1 (Prokaryotes > Bacteria > Alphaproteobacteria > Palleronia)
Projected from a reference pathway through KEGG orthologs, so not all of it need apply to this organism.

Reactions
(2E)-5-Methylhexa-2,4-dienoyl-CoA => 3-Hydroxy-5-methylhex-4-enoyl-CoA. (2E)-5-Methylhexa-2,4-dienoyl-CoA + H2O <=> 3-Hydroxy-5-methylhex-4-enoyl-CoA (R08093, EC 4.2.1.17). Catalysed by 3-hydroxyacyl-CoA dehydrogenase / enoyl-CoA hydratase / 3-hydroxybutyryl-CoA epimerase: fadJ1 (FIU81_01390).
3-Hydroxy-5-methylhex-4-enoyl-CoA => 5-Methyl-3-oxo-4-hexenoyl-CoA. 3-Hydroxy-5-methylhex-4-enoyl-CoA + NAD+ <=> 5-Methyl-3-oxo-4-hexenoyl-CoA + NADH + H+ (R08094, EC 1.1.1.35). Catalysed by 3-hydroxyacyl-CoA dehydrogenase / enoyl-CoA hydratase / 3-hydroxybutyryl-CoA epimerase: fadJ1.
cis-2-Methyl-5-isopropylhexa-2,5-dienoyl-CoA => 3-Hydroxy-2,6-dimethyl-5-methylene-heptanoyl-CoA. cis-2-Methyl-5-isopropylhexa-2,5-dienoyl-CoA + H2O <=> 3-Hydroxy-2,6-dimethyl-5-methylene-heptanoyl-CoA (R06411, EC 4.2.1.17). Catalysed by 3-hydroxyacyl-CoA dehydrogenase / enoyl-CoA hydratase / 3-hydroxybutyryl-CoA epimerase: fadJ1.
trans-2-Methyl-5-isopropylhexa-2,5-dienoyl-CoA => 3-Hydroxy-2,6-dimethyl-5-methylene-heptanoyl-CoA. trans-2-Methyl-5-isopropylhexa-2,5-dienoyl-CoA + H2O <=> 3-Hydroxy-2,6-dimethyl-5-methylene-heptanoyl-CoA (R06412, EC 4.2.1.17). Catalysed by 3-hydroxyacyl-CoA dehydrogenase / enoyl-CoA hydratase / 3-hydroxybutyryl-CoA epimerase: fadJ1.

This pathway is Pinene, camphor and geraniol degradation - Palleronia sp. THAF1.
KEGG pathway maru00907
Class: Metabolism > Metabolism of terpenoids and polyketides
